# Cardiolipin Biosynthesis CL(13:0/i-13:0/17:0/i-22:0) (SMP0624364)

Organism: Rattus norvegicus
Category: Metabolite Pathway / Metabolic
Propagated by homology from SMP0197072

## Summary
Cardiolipin (CL) is an important component of the inner mitochondrial membrane where it constitutes about 20% of the total lipid composition. It is essential for the optimal function of numerous enzymes that are involved in mitochondrial energy metabolism (Wikipedia). Cardiolipin biosynthesis occurs mainly in the mitochondria, but there also exists an alternative synthesis route for CDP-diacylglycerol that takes place in the endoplasmic reticulum. This second route may supplement this pathway. All membrane-localized enzymes are coloured dark green in the image. First, dihydroxyacetone phosphate (or glycerone phosphate) from glycolysis is used by the cytosolic enzyme glycerol-3-phosphate dehydrogenase [NAD(+)] to synthesize sn-glycerol 3-phosphate. Second, the mitochondrial outer membrane enzyme glycerol-3-phosphate acyltransferase esterifies an acyl-group to the sn-1 position of sn-glycerol 3-phosphate to form 1-acyl-sn-glycerol 3-phosphate (lysophosphatidic acid or LPA). Third, the enzyme 1-acyl-sn-glycerol-3-phosphate acyltransferase converts LPA into phosphatidic acid (PA or 1,2-diacyl-sn-glycerol 3-phosphate) by esterifying an acyl-group to the sn-2 position of the glycerol backbone. PA is then transferred to the inner mitochondrial membrane to continue cardiolipin synthesis. Fourth, magnesium-dependent phosphatidate cytidylyltransferase catalyzes the conversion of PA into CDP-diacylglycerol. Fifth, CDP-diacylglycerol--glycerol-3-phosphate 3-phosphatidyltransferase synthesizes phosphatidylglycerophosphate (PGP). Sixth, phosphatidylglycerophosphatase and protein-tyrosine phosphatase dephosphorylates PGP to form phosphatidylglycerol (PG). Last, cardiolipin synthase catalyzes the synthesis of cardiolipin by transferring a phosphatidyl group from a second CDP-diacylglycerol to PG. It requires a divalent metal cation cofactor.

## References
PMID 15057822, PMID 22673903, PMID 15489334, PMID 15632090